# Cardiolipin Biosynthesis CL(18:1(9Z)/22:5(4Z,7Z,10Z,13Z,16Z)/20:2(11Z,14Z)/18:4(6Z,9Z,12Z,15Z)) (SMP0293454, PW299080)

Organism: Mus musculus
Category: Metabolite Pathway / Metabolic
Propagated by homology from PW217701

## Summary
Cardiolipin (CL) is an important component of the inner mitochondrial membrane where it constitutes about 20% of the total lipid composition. It is essential for the optimal function of numerous enzymes that are involved in mitochondrial energy metabolism (Wikipedia). Cardiolipin biosynthesis occurs mainly in the mitochondria, but there also exists an alternative synthesis route for CDP-diacylglycerol that takes place in the endoplasmic reticulum. This second route may supplement this pathway. All membrane-localized enzymes are coloured dark green in the image. First, dihydroxyacetone phosphate (or glycerone phosphate) from glycolysis is used by the cytosolic enzyme glycerol-3-phosphate dehydrogenase [NAD(+)] to synthesize sn-glycerol 3-phosphate. Second, the mitochondrial outer membrane enzyme glycerol-3-phosphate acyltransferase esterifies an acyl-group to the sn-1 position of sn-glycerol 3-phosphate to form 1-acyl-sn-glycerol 3-phosphate (lysophosphatidic acid or LPA). Third, the enzyme 1-acyl-sn-glycerol-3-phosphate acyltransferase converts LPA into phosphatidic acid (PA or 1,2-diacyl-sn-glycerol 3-phosphate) by esterifying an acyl-group to the sn-2 position of the glycerol backbone. PA is then transferred to the inner mitochondrial membrane to continue cardiolipin synthesis. Fourth, magnesium-dependent phosphatidate cytidylyltransferase catalyzes the conversion of PA into CDP-diacylglycerol. Fifth, CDP-diacylglycerol--glycerol-3-phosphate 3-phosphatidyltransferase synthesizes phosphatidylglycerophosphate (PGP). Sixth, phosphatidylglycerophosphatase and protein-tyrosine phosphatase dephosphorylates PGP to form phosphatidylglycerol (PG). Last, cardiolipin synthase catalyzes the synthesis of cardiolipin by transferring a phosphatidyl group from a second CDP-diacylglycerol to PG. It requires a divalent metal cation cofactor.

## Proteins
Glycerol-3-phosphate dehydrogenase [NAD(+)], cytoplasmic (Gpd1, P13707); Glycerol-3-phosphate dehydrogenase [NAD(+)], cytoplasmic (Gpd1, Q5DTS5); 1-Acyl-sn-glycerol-3-phosphate acyltransferase epsilon (Agpat5, Q9D1E8); 1-acyl-sn-glycerol-3-phosphate acyltransferase epsilon (Agpat5, Q8CGN6); Phosphatidate cytidylyltransferase 2 (Cds2, Q99L43); Phosphatidate cytidylyltransferase 2 (Cds2, Q6NSU1); CDP-diacylglycerol--glycerol-3-phosphate 3-phosphatidyltransferase, mitochondrial (Pgs1, Q8BHF7); CDP-diacylglycerol--glycerol-3-phosphate 3-phosphatidyltransferase, mitochondrial (Pgs1, Q8R4R7); Phosphatidylglycerophosphatase and protein-tyrosine phosphatase 1 (Ptpmt1, Q66GT5); Phosphatidylglycerophosphatase and protein-tyrosine phosphatase 1 (Ptpmt1, Q9D622); Glycerol-3-phosphate acyltransferase; Cardiolipin synthase

## Genes in the diagram
Gpam, Crls1

## Metabolites
CDP-DG(18:1(9Z)/22:5(4Z,7Z,10Z,13Z,16Z)); Coenzyme A; Cytidine monophosphate; Cytidine triphosphate; Dihydroxyacetone phosphate; Glycerol 3-phosphate; Hydrogen Ion; LysoPA(18:1(9Z)/0:0); NAD; NADH; Oleoyl-CoA; Osbondoyl-CoA; PA(18:1(9Z)/22:5(4Z,7Z,10Z,13Z,16Z)); PG(16:0/16:0); PGP(18:1(9Z)/22:5(4Z,7Z,10Z,13Z,16Z)); Phosphate; Pyrophosphate; Water

## Reactions among these elements
1. Dihydroxyacetone phosphate + NADH => Glycerol 3-phosphate + NAD; enzyme: Glycerol-3-phosphate dehydrogenase [NAD(+)], cytoplasmic (Gpd1)
2. Oleoyl-CoA + Glycerol 3-phosphate => Coenzyme A + LysoPA(18:1(9Z)/0:0); enzyme: Glycerol-3-phosphate acyltransferase (Gpam), glycerol-3-phosphate acyltransferase
3. LysoPA(18:1(9Z)/0:0) + Osbondoyl-CoA => PA(18:1(9Z)/22:5(4Z,7Z,10Z,13Z,16Z)) + Coenzyme A; enzyme: 1-Acyl-sn-glycerol-3-phosphate acyltransferase epsilon (Agpat5)
4. Cytidine triphosphate + PA(18:1(9Z)/22:5(4Z,7Z,10Z,13Z,16Z)) => Pyrophosphate + CDP-DG(18:1(9Z)/22:5(4Z,7Z,10Z,13Z,16Z)); enzyme: Phosphatidate cytidylyltransferase 2 (Cds2)
5. CDP-DG(18:1(9Z)/22:5(4Z,7Z,10Z,13Z,16Z)) + Glycerol 3-phosphate => PGP(18:1(9Z)/22:5(4Z,7Z,10Z,13Z,16Z)) + Cytidine monophosphate; enzyme: CDP-diacylglycerol--glycerol-3-phosphate 3-phosphatidyltransferase, mitochondrial (Pgs1)

## References
PMID 3027100, PMID 3755721, PMID 3015943, PMID 1721057, PMID 16682971, PMID 16141072